Metabolic pathways - Corynebacterium pseudotuberculosis Ft_2193/67 (part 1 of 5)
KEGG pathway cpsf01100
Organism: Corynebacterium pseudotuberculosis Ft_2193/67 (Prokaryotes > Bacteria > Actinomycetota > Corynebacterium)
Derived from the reference map by orthology, which does not show that the pathway is active here.
Class: Pathway map

## Citrate cycle (TCA cycle, Krebs cycle) (module M00009, complete in this genome)
Step 1: Acetyl-CoA + Oxaloacetate <=> Citrate. Citrate + CoA <=> Acetyl-CoA + H2O + Oxaloacetate (R00351, EC 2.3.3.1). Catalysed by citrate synthase: CPTC_01144.
Step 2: Citrate <=> Isocitrate. Citrate <=> cis-Aconitate + H2O (R01325, EC 4.2.1.3). Catalysed by aconitate hydratase A / 2-methylisocitrate dehydratase: CPTC_01641. Then: Isocitrate <=> cis-Aconitate + H2O (R01900, EC 4.2.1.3). Catalysed by aconitate hydratase A / 2-methylisocitrate dehydratase: CPTC_01641. Alternatively: Citrate <=> Isocitrate (R01324, EC 4.2.1.3). Catalysed by aconitate hydratase A / 2-methylisocitrate dehydratase: CPTC_01641.
Step 3: Isocitrate <=> 2-Oxoglutarate. Isocitrate + NADP+ <=> Oxalosuccinate + NADPH + H+ (R01899, EC 1.1.1.42). Catalysed by isocitrate dehydrogenase: CPTC_00191. Then: Oxalosuccinate <=> 2-Oxoglutarate + CO2 (R00268, EC 1.1.1.42). Catalysed by isocitrate dehydrogenase: CPTC_00191. Alternatively: Isocitrate + NADP+ <=> 2-Oxoglutarate + CO2 + NADPH + H+ (R00267, EC 1.1.1.42). Catalysed by isocitrate dehydrogenase: CPTC_00191.
Step 4: 2-Oxoglutarate + Enzyme N6-(lipoyl)lysine => [Dihydrolipoyllysine-residue succinyltransferase] S-succinyldihydrolipoyllysine. 2-Oxoglutarate + Thiamin diphosphate <=> 3-Carboxy-1-hydroxypropyl-ThPP + CO2 (R00621, EC 1.2.4.2). Catalysed by multifunctional 2-oxoglutarate metabolism enzyme: CPTC_01343. Then: 3-Carboxy-1-hydroxypropyl-ThPP + Enzyme N6-(lipoyl)lysine <=> [Dihydrolipoyllysine-residue succinyltransferase] S-succinyldihydrolipoyllysine + Thiamin diphosphate (R03316, EC 1.2.4.2). Catalysed by multifunctional 2-oxoglutarate metabolism enzyme: CPTC_01343. Alternatively: 2-Oxoglutarate + Enzyme N6-(lipoyl)lysine <=> [Dihydrolipoyllysine-residue succinyltransferase] S-succinyldihydrolipoyllysine + CO2 (R01700, EC 1.2.4.2). Catalysed by multifunctional 2-oxoglutarate metabolism enzyme: CPTC_01343.
Step 5: [Dihydrolipoyllysine-residue succinyltransferase] S-succinyldihydrolipoyllysine => Succinyl-CoA + Enzyme N6-(dihydrolipoyl)lysine. Succinyl-CoA + Enzyme N6-(dihydrolipoyl)lysine <=> CoA + [Dihydrolipoyllysine-residue succinyltransferase] S-succinyldihydrolipoyllysine (R02570, EC 2.3.1.61). Catalysed by multifunctional 2-oxoglutarate metabolism enzyme: CPTC_01343.
Step 6: Enzyme N6-(dihydrolipoyl)lysine <=> Enzyme N6-(lipoyl)lysine. Enzyme N6-(dihydrolipoyl)lysine + NAD+ <=> Enzyme N6-(lipoyl)lysine + NADH + H+ (R07618, EC 1.8.1.4). Catalysed by dihydrolipoyl dehydrogenase: CPTC_00423.
Step 7: Succinyl-CoA <=> Succinate. Succinyl-CoA + Acetate <=> Acetyl-CoA + Succinate (R10343, EC 2.8.3.18). Catalysed by succinyl-CoA:acetate CoA-transferase: CPTC_01113.
Step 8: Succinate <=> Fumarate. Quinone + Succinate <=> Hydroquinone + Fumarate (R02164, EC 1.3.5.1). Catalysed by succinate dehydrogenase flavoprotein subunit: CPTC_00420; succinate dehydrogenase iron-sulfur subunit: CPTC_00419; succinate dehydrogenase cytochrome b subunit: CPTC_00421.
Step 9: Fumarate <=> (S)-Malate. (S)-Malate <=> Fumarate + H2O (R01082, EC 4.2.1.2). Catalysed by fumarate hydratase, class II: CPTC_01283.
Step 10: (S)-Malate <=> Oxaloacetate. (S)-Malate + NAD+ <=> Oxaloacetate + NADH + H+ (R00342, EC 1.1.1.37). Catalysed by malate dehydrogenase: CPTC_02189. Alternatively: (S)-Malate + Quinone <=> Oxaloacetate + Hydroquinone (R00361, EC 1.1.5.4). Catalysed by malate dehydrogenase (quinone): CPTC_01866.

## De novo purine biosynthesis, PRPP + glutamine => IMP (module M00048, complete in this genome)
Step 1: 5-Phospho-alpha-D-ribose 1-diphosphate + L-Glutamine <=> 5-Phosphoribosylamine. 5-Phosphoribosylamine + Diphosphate + L-Glutamate <=> L-Glutamine + 5-Phospho-alpha-D-ribose 1-diphosphate + H2O (R01072, EC 2.4.2.14). Catalysed by amidophosphoribosyltransferase: CPTC_01095.
Step 2: 5-Phosphoribosylamine <=> 5'-Phosphoribosylglycinamide. ATP + 5-Phosphoribosylamine + Glycine <=> ADP + Orthophosphate + 5'-Phosphoribosylglycinamide (R04144, EC 6.3.4.13). Catalysed by phosphoribosylamine---glycine ligase: CPTC_01080.
Step 3: 5'-Phosphoribosylglycinamide <=> 5'-Phosphoribosyl-N-formylglycinamide. 10-Formyltetrahydrofolate + 5'-Phosphoribosylglycinamide <=> Tetrahydrofolate + 5'-Phosphoribosyl-N-formylglycinamide (R04325, EC 2.1.2.2). Catalysed by phosphoribosylglycinamide formyltransferase 1: CPTC_01187. Alternatively: Formate + ATP + 5'-Phosphoribosylglycinamide <=> ADP + Orthophosphate + 5'-Phosphoribosyl-N-formylglycinamide (R06974, EC 6.3.1.21). Catalysed by phosphoribosylglycinamide formyltransferase 2: CPTC_00981.
Step 4: 5'-Phosphoribosyl-N-formylglycinamide <=> 2-(Formamido)-N1-(5'-phosphoribosyl)acetamidine. ATP + 5'-Phosphoribosyl-N-formylglycinamide + L-Glutamine + H2O <=> ADP + Orthophosphate + 2-(Formamido)-N1-(5'-phosphoribosyl)acetamidine + L-Glutamate (R04463, EC 6.3.5.3). Catalysed by phosphoribosylformylglycinamidine synthase subunit PurS: CPTC_01088; phosphoribosylformylglycinamidine synthase subunit PurQ / glutaminase: CPTC_01089; phosphoribosylformylglycinamidine synthase subunit PurL: CPTC_01090.
Step 5: 2-(Formamido)-N1-(5'-phosphoribosyl)acetamidine <=> Aminoimidazole ribotide. ATP + 2-(Formamido)-N1-(5'-phosphoribosyl)acetamidine <=> ADP + Orthophosphate + Aminoimidazole ribotide (R04208, EC 6.3.3.1). Catalysed by phosphoribosylformylglycinamidine cyclo-ligase: CPTC_01096.
Step 6: Aminoimidazole ribotide <=> 5-Carboxyamino-1-(5-phospho-D-ribosyl)imidazole. ATP + Aminoimidazole ribotide + HCO3- <=> ADP + Orthophosphate + 5-Carboxyamino-1-(5-phospho-D-ribosyl)imidazole (R07404, EC 6.3.4.18). Catalysed by 5-(carboxyamino)imidazole ribonucleotide synthase: CPTC_00153.
Step 7: 5-Carboxyamino-1-(5-phospho-D-ribosyl)imidazole <=> 1-(5-Phospho-D-ribosyl)-5-amino-4-imidazolecarboxylate (R07405, EC 5.4.99.18). Catalysed by 5-(carboxyamino)imidazole ribonucleotide mutase: CPTC_00152.
Step 8: 1-(5-Phospho-D-ribosyl)-5-amino-4-imidazolecarboxylate <=> 1-(5'-Phosphoribosyl)-5-amino-4-(N-succinocarboxamide)-imidazole. ATP + 1-(5-Phospho-D-ribosyl)-5-amino-4-imidazolecarboxylate + L-Aspartate <=> ADP + Orthophosphate + 1-(5'-Phosphoribosyl)-5-amino-4-(N-succinocarboxamide)-imidazole (R04591, EC 6.3.2.6). Catalysed by phosphoribosylaminoimidazole-succinocarboxamide synthase: CPTC_01084.
Step 9: 1-(5'-Phosphoribosyl)-5-amino-4-(N-succinocarboxamide)-imidazole <=> 1-(5'-Phosphoribosyl)-5-amino-4-imidazolecarboxamide. 1-(5'-Phosphoribosyl)-5-amino-4-(N-succinocarboxamide)-imidazole <=> Fumarate + 1-(5'-Phosphoribosyl)-5-amino-4-imidazolecarboxamide (R04559, EC 4.3.2.2). Catalysed by adenylosuccinate lyase: CPTC_01083.
Step 10: 1-(5'-Phosphoribosyl)-5-amino-4-imidazolecarboxamide <=> 1-(5'-Phosphoribosyl)-5-formamido-4-imidazolecarboxamide. 10-Formyltetrahydrofolate + 1-(5'-Phosphoribosyl)-5-amino-4-imidazolecarboxamide <=> Tetrahydrofolate + 1-(5'-Phosphoribosyl)-5-formamido-4-imidazolecarboxamide (R04560, EC 2.1.2.3). Catalysed by phosphoribosylaminoimidazolecarboxamide formyltransferase / IMP cyclohydrolase: CPTC_01188.
Step 11: 1-(5'-Phosphoribosyl)-5-formamido-4-imidazolecarboxamide <=> IMP. IMP + H2O <=> 1-(5'-Phosphoribosyl)-5-formamido-4-imidazolecarboxamide (R01127, EC 3.5.4.10). Catalysed by phosphoribosylaminoimidazolecarboxamide formyltransferase / IMP cyclohydrolase: CPTC_01188.

## Pentose phosphate pathway (Pentose phosphate cycle) (module M00004, complete in this genome)
Step 1: beta-D-Glucose 6-phosphate <=> D-Glucono-1,5-lactone 6-phosphate. beta-D-Glucose 6-phosphate + NADP+ <=> D-Glucono-1,5-lactone 6-phosphate + NADPH + H+ (R02736, EC 1.1.1.363, 1.1.1.49). Catalysed by glucose-6-phosphate 1-dehydrogenase: CPTC_01664. Alternatively: beta-D-Glucose 6-phosphate + NAD+ <=> D-Glucono-1,5-lactone 6-phosphate + NADH + H+ (R10907, EC 1.1.1.363). Catalysed by glucose-6-phosphate 1-dehydrogenase: CPTC_01664.
Step 2: D-Glucono-1,5-lactone 6-phosphate <=> 6-Phospho-D-gluconate. D-Glucono-1,5-lactone 6-phosphate + H2O <=> 6-Phospho-D-gluconate (R02035, EC 3.1.1.31). Catalysed by 6-phosphogluconolactonase: CPTC_01666.
Step 3: 6-Phospho-D-gluconate <=> D-Ribulose 5-phosphate. 6-Phospho-D-gluconate + NADP+ <=> D-Ribulose 5-phosphate + CO2 + NADPH + H+ (R01528, EC 1.1.1.44). Catalysed by 6-phosphogluconate dehydrogenase: CPTC_01566. Alternatively: 6-Phospho-D-gluconate + NAD+ <=> D-Ribulose 5-phosphate + CO2 + NADH + H+ (R10221, EC 1.1.1.343). Catalysed by 6-phosphogluconate dehydrogenase: CPTC_01566.
Step 4: D-Ribulose 5-phosphate <=> D-Xylulose 5-phosphate (R01529, EC 5.1.3.1). Catalysed by ribulose-phosphate 3-epimerase: CPTC_01681.
Step 5: From the product of step 3: D-Ribulose 5-phosphate <=> D-Ribose 5-phosphate. D-Ribose 5-phosphate <=> D-Ribulose 5-phosphate (R01056, EC 5.3.1.6). Catalysed by ribose 5-phosphate isomerase B: CPTC_02200.
Step 6: D-Ribose 5-phosphate + D-Xylulose 5-phosphate <=> Sedoheptulose 7-phosphate + D-Glyceraldehyde 3-phosphate. Sedoheptulose 7-phosphate + D-Glyceraldehyde 3-phosphate <=> D-Ribose 5-phosphate + D-Xylulose 5-phosphate (R01641, EC 2.2.1.1). Catalysed by transketolase: CPTC_01662.
Step 7: Sedoheptulose 7-phosphate + D-Glyceraldehyde 3-phosphate <=> D-Erythrose 4-phosphate + D-Fructose 6-phosphate (R08575, EC 2.2.1.2). Catalysed by transaldolase: CPTC_01663.
Step 8: D-Erythrose 4-phosphate + D-Xylulose 5-phosphate <=> D-Fructose 6-phosphate + D-Glyceraldehyde 3-phosphate. D-Fructose 6-phosphate + D-Glyceraldehyde 3-phosphate <=> D-Erythrose 4-phosphate + D-Xylulose 5-phosphate (R01067, EC 2.2.1.1). Catalysed by transketolase: CPTC_01662.
Step 9: D-Fructose 6-phosphate <=> alpha-D-Glucose 6-phosphate. alpha-D-Glucose 6-phosphate <=> D-Fructose 6-phosphate (R13199, EC 5.3.1.9). Catalysed by glucose-6-phosphate isomerase: CPTC_01181.
Step 10: alpha-D-Glucose 6-phosphate <=> beta-D-Glucose 6-phosphate (R02739, EC 5.1.3.15, 5.3.1.9). Catalysed by glucose-6-phosphate 1-epimerase: CPTC_00716; glucose-6-phosphate isomerase: CPTC_01181.

## Valine/isoleucine biosynthesis, pyruvate => valine / 2-oxobutanoate => isoleucine (module M00019, complete in this genome)
Step 1: Pyruvate <=> (S)-2-Acetolactate. (S)-2-Acetolactate + CO2 <=> 2 Pyruvate (R00226, EC 2.2.1.6). Catalysed by acetolactate synthase I/II/III large subunit: CPTC_01443; acetolactate synthase I/III small subunit: CPTC_01445.
Step 2: (S)-2-Acetolactate <=> 3-Hydroxy-3-methyl-2-oxobutanoic acid (R05071, EC 1.1.1.86). Catalysed by ketol-acid reductoisomerase: CPTC_01446.
Step 3: 3-Hydroxy-3-methyl-2-oxobutanoic acid => (R)-2,3-Dihydroxy-3-methylbutanoate. (R)-2,3-Dihydroxy-3-methylbutanoate + NADP+ <=> 3-Hydroxy-3-methyl-2-oxobutanoic acid + NADPH + H+ (R04440, EC 1.1.1.86). Catalysed by ketol-acid reductoisomerase: CPTC_01446.
  Alternative to steps 2-3: (S)-2-Acetolactate => (R)-2,3-Dihydroxy-3-methylbutanoate. (R)-2,3-Dihydroxy-3-methylbutanoate + NADP+ <=> (S)-2-Acetolactate + NADPH + H+ (R04439, EC 1.1.1.86). Catalysed by ketol-acid reductoisomerase: CPTC_01446.
Step 4: (R)-2,3-Dihydroxy-3-methylbutanoate <=> 3-Methyl-2-oxobutanoic acid. (R)-2,3-Dihydroxy-3-methylbutanoate <=> 3-Methyl-2-oxobutanoic acid + H2O (R04441, EC 4.2.1.9). Catalysed by dihydroxy-acid dehydratase: CPTC_01439.
Step 5: 3-Methyl-2-oxobutanoic acid <=> L-Valine. L-Valine + 2-Oxoglutarate <=> 3-Methyl-2-oxobutanoic acid + L-Glutamate (R01214, EC 2.6.1.42). Catalysed by branched-chain amino acid aminotransferase: CPTC_02015.
Step 6: New starting compound: 2-Oxobutanoate <=> (S)-2-Aceto-2-hydroxybutanoate. Pyruvate + 2-Oxobutanoate <=> (S)-2-Aceto-2-hydroxybutanoate + CO2 (R08648, EC 2.2.1.6). Catalysed by acetolactate synthase I/II/III large subunit: CPTC_01443; acetolactate synthase I/III small subunit: CPTC_01445.
Step 7: (S)-2-Aceto-2-hydroxybutanoate <=> (R)-3-Hydroxy-3-methyl-2-oxopentanoate (R05069, EC 1.1.1.86). Catalysed by ketol-acid reductoisomerase: CPTC_01446.
Step 8: (R)-3-Hydroxy-3-methyl-2-oxopentanoate => (R)-2,3-Dihydroxy-3-methylpentanoate. (R)-2,3-Dihydroxy-3-methylpentanoate + NADP+ <=> (R)-3-Hydroxy-3-methyl-2-oxopentanoate + NADPH + H+ (R05068, EC 1.1.1.86). Catalysed by ketol-acid reductoisomerase: CPTC_01446.
Step 9: (R)-2,3-Dihydroxy-3-methylpentanoate <=> (S)-3-Methyl-2-oxopentanoic acid. (R)-2,3-Dihydroxy-3-methylpentanoate <=> (S)-3-Methyl-2-oxopentanoic acid + H2O (R05070, EC 4.2.1.9). Catalysed by dihydroxy-acid dehydratase: CPTC_01439.
Step 10: (S)-3-Methyl-2-oxopentanoic acid <=> L-Isoleucine. L-Isoleucine + 2-Oxoglutarate <=> (S)-3-Methyl-2-oxopentanoic acid + L-Glutamate (R02199, EC 2.6.1.42). Catalysed by branched-chain amino acid aminotransferase: CPTC_02015.

## Glycolysis (Embden-Meyerhof pathway), glucose => pyruvate (module M00001, complete in this genome)
Step 1: alpha-D-Glucose <=> alpha-D-Glucose 6-phosphate. ATP + alpha-D-Glucose <=> ADP + alpha-D-Glucose 6-phosphate (R01786, EC 2.7.1.2). Catalysed by glucokinase: CPTC_00726, CPTC_01997. Alternatively: Polyphosphate + alpha-D-Glucose <=> Polyphosphate + alpha-D-Glucose 6-phosphate (R02189, EC 2.7.1.63). Catalysed by polyphosphate glucokinase: CPTC_01775.
Step 2: alpha-D-Glucose 6-phosphate <=> D-Fructose 6-phosphate. Reaction R13199 (CPTC_01181), as in step 9 of module M00004.
Step 3: D-Fructose 6-phosphate <=> D-Fructose 1,6-bisphosphate. ATP + D-Fructose 6-phosphate <=> ADP + D-Fructose 1,6-bisphosphate (R00756, EC 2.7.1.11). Catalysed by ATP-dependent phosphofructokinase / diphosphate-dependent phosphofructokinase: CPTC_01430.
Step 4: D-Fructose 1,6-bisphosphate <=> Glycerone phosphate + D-Glyceraldehyde 3-phosphate (R01068, EC 4.1.2.13). Catalysed by fructose-bisphosphate aldolase, class II: CPTC_00954.
Step 5: Glycerone phosphate <=> D-Glyceraldehyde 3-phosphate. D-Glyceraldehyde 3-phosphate <=> Glycerone phosphate (R01015, EC 5.3.1.1). Catalysed by triosephosphate isomerase (TIM): CPTC_01669.
Step 6: D-Glyceraldehyde 3-phosphate <=> 3-Phospho-D-glyceroyl phosphate. D-Glyceraldehyde 3-phosphate + Orthophosphate + NAD+ <=> 3-Phospho-D-glyceroyl phosphate + NADH + H+ (R01061, EC 1.2.1.12). Catalysed by glyceraldehyde 3-phosphate dehydrogenase (phosphorylating): CPTC_01237, CPTC_01671.
Step 7: 3-Phospho-D-glyceroyl phosphate <=> 3-Phospho-D-glycerate. ATP + 3-Phospho-D-glycerate <=> ADP + 3-Phospho-D-glyceroyl phosphate (R01512, EC 2.7.2.3). Catalysed by phosphoglycerate kinase: CPTC_01670.
Step 8: 3-Phospho-D-glycerate <=> 2-Phospho-D-glycerate. 2-Phospho-D-glycerate <=> 3-Phospho-D-glycerate (R01518, EC 5.4.2.11). Catalysed by 2,3-bisphosphoglycerate-dependent phosphoglycerate mutase: CPTC_00405.
Step 9: 2-Phospho-D-glycerate <=> Phosphoenolpyruvate. 2-Phospho-D-glycerate <=> Phosphoenolpyruvate + H2O (R00658, EC 4.2.1.11). Catalysed by enolase 1/2/3: CPTC_01258.
Step 10: Phosphoenolpyruvate <=> Pyruvate. ATP + Pyruvate <=> ADP + Phosphoenolpyruvate (R00200, EC 2.7.1.40). Catalysed by pyruvate kinase: CPTC_01927.

## Histidine biosynthesis, PRPP => histidine (module M00026, complete in this genome)
Step 1: 5-Phospho-alpha-D-ribose 1-diphosphate <=> 1-(5-Phospho-D-ribosyl)-ATP. 1-(5-Phospho-D-ribosyl)-ATP + Diphosphate <=> ATP + 5-Phospho-alpha-D-ribose 1-diphosphate (R01071, EC 2.4.2.17). Catalysed by ATP phosphoribosyltransferase: CPTC_01608.
Step 2: 1-(5-Phospho-D-ribosyl)-ATP <=> Phosphoribosyl-AMP. 1-(5-Phospho-D-ribosyl)-ATP + H2O <=> Phosphoribosyl-AMP + Diphosphate (R04035, EC 3.6.1.31). Catalysed by phosphoribosyl-ATP pyrophosphohydrolase: CPTC_01609.
Step 3: Phosphoribosyl-AMP <=> 5-(5-Phospho-D-ribosylaminoformimino)-1-(5-phosphoribosyl)-imidazole-4-carboxamide. Phosphoribosyl-AMP + H2O <=> 5-(5-Phospho-D-ribosylaminoformimino)-1-(5-phosphoribosyl)-imidazole-4-carboxamide (R04037, EC 3.5.4.19). Catalysed by phosphoribosyl-AMP cyclohydrolase: CPTC_01931.
Step 4: 5-(5-Phospho-D-ribosylaminoformimino)-1-(5-phosphoribosyl)-imidazole-4-carboxamide <=> N-(5'-Phospho-D-1'-ribulosylformimino)-5-amino-1-(5''-phospho-D-ribosyl)-4-imidazolecarboxamide (R04640, EC 5.3.1.16). Catalysed by phosphoribosyl isomerase A: CPTC_01935.
Step 5: N-(5'-Phospho-D-1'-ribulosylformimino)-5-amino-1-(5''-phospho-D-ribosyl)-4-imidazolecarboxamide <=> D-erythro-1-(Imidazol-4-yl)glycerol 3-phosphate. N-(5'-Phospho-D-1'-ribulosylformimino)-5-amino-1-(5''-phospho-D-ribosyl)-4-imidazolecarboxamide + L-Glutamine <=> D-erythro-1-(Imidazol-4-yl)glycerol 3-phosphate + 1-(5'-Phosphoribosyl)-5-amino-4-imidazolecarboxamide + L-Glutamate (R04558, EC 4.3.2.10). Catalysed by imidazole glycerol-phosphate synthase subunit HisF: CPTC_01933; imidazole glycerol-phosphate synthase subunit HisH: CPTC_01936.
Step 6: D-erythro-1-(Imidazol-4-yl)glycerol 3-phosphate <=> 3-(Imidazol-4-yl)-2-oxopropyl phosphate. D-erythro-1-(Imidazol-4-yl)glycerol 3-phosphate <=> 3-(Imidazol-4-yl)-2-oxopropyl phosphate + H2O (R03457, EC 4.2.1.19). Catalysed by imidazoleglycerol-phosphate dehydratase: CPTC_01939.
Step 7: 3-(Imidazol-4-yl)-2-oxopropyl phosphate <=> L-Histidinol phosphate. L-Histidinol phosphate + 2-Oxoglutarate <=> 3-(Imidazol-4-yl)-2-oxopropyl phosphate + L-Glutamate (R03243, EC 2.6.1.9). Catalysed by histidinol-phosphate aminotransferase: CPTC_00546, CPTC_01940, CPTC_02082.
Step 8: L-Histidinol phosphate <=> L-Histidinol. L-Histidinol phosphate + H2O <=> L-Histidinol + Orthophosphate (R03013, EC 3.1.3.15). Catalysed by histidinol-phosphatase: CPTC_00068.
Step 9: L-Histidinol <=> L-Histidinal. L-Histidinol + NAD+ <=> L-Histidinal + NADH + H+ (R03012, EC 1.1.1.23). Catalysed by histidinol dehydrogenase: CPTC_01941.
Step 10: L-Histidinal <=> L-Histidine. L-Histidinal + H2O + NAD+ <=> L-Histidine + NADH + H+ (R01163, EC 1.1.1.23). Catalysed by histidinol dehydrogenase: CPTC_01941.

## Lysine biosynthesis, succinyl-DAP pathway, aspartate => lysine (module M00016, complete in this genome)
Step 1: L-Aspartate <=> 4-Phospho-L-aspartate. ATP + L-Aspartate <=> ADP + 4-Phospho-L-aspartate (R00480, EC 2.7.2.4). Catalysed by aspartate kinase: CPTC_00495.
Step 2: 4-Phospho-L-aspartate <=> L-Aspartate 4-semialdehyde. L-Aspartate 4-semialdehyde + Orthophosphate + NADP+ <=> 4-Phospho-L-aspartate + NADPH + H+ (R02291, EC 1.2.1.11). Catalysed by aspartate-semialdehyde dehydrogenase: CPTC_00492.
Step 3: L-Aspartate 4-semialdehyde <=> (2S,4S)-4-Hydroxy-2,3,4,5-tetrahydrodipicolinate. L-Aspartate 4-semialdehyde + Pyruvate <=> (2S,4S)-4-Hydroxy-2,3,4,5-tetrahydrodipicolinate + H2O (R10147, EC 4.3.3.7). Catalysed by 4-hydroxy-tetrahydrodipicolinate synthase: CPTC_00720, CPTC_01837, CPTC_02233.
Step 4: (2S,4S)-4-Hydroxy-2,3,4,5-tetrahydrodipicolinate <=> 2,3,4,5-Tetrahydrodipicolinate. 2,3,4,5-Tetrahydrodipicolinate + NAD+ + H2O <=> (2S,4S)-4-Hydroxy-2,3,4,5-tetrahydrodipicolinate + NADH + H+ (R04198, EC 1.17.1.8). Catalysed by 4-hydroxy-tetrahydrodipicolinate reductase: CPTC_01840. Alternatively: 2,3,4,5-Tetrahydrodipicolinate + NADP+ + H2O <=> (2S,4S)-4-Hydroxy-2,3,4,5-tetrahydrodipicolinate + NADPH + H+ (R04199, EC 1.17.1.8). Catalysed by 4-hydroxy-tetrahydrodipicolinate reductase: CPTC_01840.
Step 5: 2,3,4,5-Tetrahydrodipicolinate <=> N-Succinyl-2-L-amino-6-oxoheptanedioate. Succinyl-CoA + 2,3,4,5-Tetrahydrodipicolinate + H2O <=> CoA + N-Succinyl-2-L-amino-6-oxoheptanedioate (R04365, EC 2.3.1.117). Catalysed by 2,3,4,5-tetrahydropyridine-2,6-dicarboxylate N-succinyltransferase: CPTC_01321, CPTC_01323.
Step 6: N-Succinyl-2-L-amino-6-oxoheptanedioate <=> N-Succinyl-LL-2,6-diaminoheptanedioate. N-Succinyl-LL-2,6-diaminoheptanedioate + 2-Oxoglutarate <=> N-Succinyl-2-L-amino-6-oxoheptanedioate + L-Glutamate (R04475, EC 2.6.1.17). Catalysed by acetylornithine/N-succinyldiaminopimelate aminotransferase: CPTC_01509; N-succinyldiaminopimelate aminotransferase: CPTC_01128.
Step 7: N-Succinyl-LL-2,6-diaminoheptanedioate <=> LL-2,6-Diaminoheptanedioate. N-Succinyl-LL-2,6-diaminoheptanedioate + H2O <=> Succinate + LL-2,6-Diaminoheptanedioate (R02734, EC 3.5.1.18). Catalysed by succinyl-diaminopimelate desuccinylase: CPTC_01324.
Step 8: LL-2,6-Diaminoheptanedioate <=> meso-2,6-Diaminoheptanedioate (R02735, EC 5.1.1.7). Catalysed by diaminopimelate epimerase: CPTC_01813.
Step 9: meso-2,6-Diaminoheptanedioate <=> L-Lysine. meso-2,6-Diaminoheptanedioate <=> L-Lysine + CO2 (R00451, EC 4.1.1.20). Catalysed by diaminopimelate decarboxylase: CPTC_01161, CPTC_01378.

## Cobalamin biosynthesis, cobyrinate a,c-diamide => cobalamin (module M00122, complete in this genome)
Step 1: Cob(II)yrinate a,c diamide <=> Adenosyl cobyrinate a,c diamide. 2 ATP + 2 Cob(II)yrinate a,c diamide + [Reduced NADPH---hemoprotein reductase] <=> 2 Triphosphate + 2 Adenosyl cobyrinate a,c diamide + [Oxidized NADPH---hemoprotein reductase] (R12184, EC 2.5.1.17). Catalysed by cob(I)alamin adenosyltransferase: CPTC_01124; cob(I)alamin adenosyltransferase: CPTC_01863.
Step 2: Adenosyl cobyrinate a,c diamide <=> Adenosyl cobyrinate hexaamide. Adenosyl cobyrinate a,c diamide + 4 L-Glutamine + 4 ATP + 4 H2O <=> Adenosyl cobyrinate hexaamide + 4 L-Glutamate + 4 Orthophosphate + 4 ADP (R05225, EC 6.3.5.10). Catalysed by adenosylcobyric acid synthase: CPTC_01871.
Step 3: Adenosyl cobyrinate hexaamide <=> Adenosyl cobinamide. ATP + Adenosyl cobyrinate hexaamide + (R)-1-Aminopropan-2-ol <=> ADP + Orthophosphate + Adenosyl cobinamide (R07302, EC 6.3.1.10). Catalysed by adenosylcobinamide-phosphate synthase: CPTC_02086.
Step 4: Adenosyl cobinamide <=> Adenosyl cobinamide phosphate. Adenosyl cobinamide + ATP <=> Adenosyl cobinamide phosphate + ADP (R05221, EC 2.7.1.156). Catalysed by adenosylcobinamide kinase / adenosylcobinamide-phosphate guanylyltransferase: CPTC_02011. Alternatively: Adenosyl cobinamide + GTP <=> Adenosyl cobinamide phosphate + GDP (R06558, EC 2.7.1.156). Catalysed by adenosylcobinamide kinase / adenosylcobinamide-phosphate guanylyltransferase: CPTC_02011.
  Alternative to steps 3-4: Adenosyl cobyrinate hexaamide <=> Adenosyl cobinamide phosphate. Adenosyl cobyrinate hexaamide + D-1-Aminopropan-2-ol O-phosphate + ATP <=> Adenosyl cobinamide phosphate + ADP + Orthophosphate (R06529, EC 6.3.1.10). Catalysed by adenosylcobinamide-phosphate synthase: CPTC_02086.
Step 5: Adenosyl cobinamide phosphate <=> Adenosine-GDP-cobinamide. Adenosyl cobinamide phosphate + GTP <=> Adenosine-GDP-cobinamide + Diphosphate (R05222, EC 2.7.7.62). Catalysed by adenosylcobinamide kinase / adenosylcobinamide-phosphate guanylyltransferase: CPTC_02011.
Step 6: New starting compound: Dimethylbenzimidazole <=> N1-(5-Phospho-alpha-D-ribosyl)-5,6-dimethylbenzimidazole. Nicotinate D-ribonucleotide + Dimethylbenzimidazole <=> Nicotinate + N1-(5-Phospho-alpha-D-ribosyl)-5,6-dimethylbenzimidazole + H+ (R04148, EC 2.4.2.21). Catalysed by nicotinate-nucleotide--dimethylbenzimidazole phosphoribosyltransferase: CPTC_02013.
Step 7: N1-(5-Phospho-alpha-D-ribosyl)-5,6-dimethylbenzimidazole <=> alpha-Ribazole. N1-(5-Phospho-alpha-D-ribosyl)-5,6-dimethylbenzimidazole + H2O <=> alpha-Ribazole + Orthophosphate (R04594, EC 3.1.3.73). Catalysed by ribonuclease H / adenosylcobalamin/alpha-ribazole phosphatase: CPTC_02079.
Step 8: Adenosine-GDP-cobinamide + alpha-Ribazole <=> Cobamide coenzyme. Cobamide coenzyme + GMP <=> Adenosine-GDP-cobinamide + alpha-Ribazole (R05223, EC 2.7.8.26). Catalysed by adenosylcobinamide-GDP ribazoletransferase: CPTC_02014.

## Gluconeogenesis, oxaloacetate => fructose-6P (module M00003, complete in this genome)
Step 1: Oxaloacetate <=> Phosphoenolpyruvate. GTP + Oxaloacetate <=> GDP + Phosphoenolpyruvate + CO2 (R00431, EC 4.1.1.32). Catalysed by phosphoenolpyruvate carboxykinase (GTP): CPTC_00860. Alternatively: ITP + Oxaloacetate <=> IDP + Phosphoenolpyruvate + CO2 (R00726, EC 4.1.1.32). Catalysed by phosphoenolpyruvate carboxykinase (GTP): CPTC_00860.
Step 2: Phosphoenolpyruvate <=> 2-Phospho-D-glycerate. Reaction R00658 (CPTC_01258), as in step 9 of module M00001.
Step 3: 2-Phospho-D-glycerate <=> 3-Phospho-D-glycerate. Reaction R01518 (CPTC_00405), as in step 8 of module M00001.
Step 4: 3-Phospho-D-glycerate <=> 3-Phospho-D-glyceroyl phosphate. Reaction R01512 (CPTC_01670), as in step 7 of module M00001.
Step 5: 3-Phospho-D-glyceroyl phosphate <=> D-Glyceraldehyde 3-phosphate. Reaction R01061 (CPTC_01237, CPTC_01671), as in step 6 of module M00001.
Step 6: D-Glyceraldehyde 3-phosphate <=> Glycerone phosphate. Reaction R01015 (CPTC_01669), as in step 5 of module M00001.
Step 7: Glycerone phosphate + D-Glyceraldehyde 3-phosphate <=> D-Fructose 1,6-bisphosphate. Reaction R01068 (CPTC_00954), as in step 4 of module M00001.
Step 8: D-Fructose 1,6-bisphosphate <=> D-Fructose 6-phosphate. D-Fructose 1,6-bisphosphate + H2O <=> D-Fructose 6-phosphate + Orthophosphate (R00762, EC 3.1.3.11). Catalysed by fructose-1,6-bisphosphatase II: CPTC_01284.

## C5 isoprenoid biosynthesis, non-mevalonate pathway (module M00096, complete in this genome)
Step 1: D-Glyceraldehyde 3-phosphate + Pyruvate <=> 1-Deoxy-D-xylulose 5-phosphate. Pyruvate + D-Glyceraldehyde 3-phosphate <=> 1-Deoxy-D-xylulose 5-phosphate + CO2 (R05636, EC 2.2.1.7). Catalysed by 1-deoxy-D-xylulose-5-phosphate synthase: CPTC_01765.
Step 2: 1-Deoxy-D-xylulose 5-phosphate <=> 2-C-Methyl-D-erythritol 4-phosphate. 2-C-Methyl-D-erythritol 4-phosphate + NADP+ <=> 1-Deoxy-D-xylulose 5-phosphate + NADPH + H+ (R05688, EC 1.1.1.267). Catalysed by 1-deoxy-D-xylulose-5-phosphate reductoisomerase: CPTC_01876.
Step 3: 2-C-Methyl-D-erythritol 4-phosphate <=> 4-(Cytidine 5'-diphospho)-2-C-methyl-D-erythritol. 2-C-Methyl-D-erythritol 4-phosphate + CTP <=> 4-(Cytidine 5'-diphospho)-2-C-methyl-D-erythritol + Diphosphate (R05633, EC 2.7.7.60). Catalysed by 2-C-methyl-D-erythritol 4-phosphate cytidylyltransferase: CPTC_01058.
Step 4: 4-(Cytidine 5'-diphospho)-2-C-methyl-D-erythritol <=> 2-Phospho-4-(cytidine 5'-diphospho)-2-C-methyl-D-erythritol. 4-(Cytidine 5'-diphospho)-2-C-methyl-D-erythritol + ATP <=> 2-Phospho-4-(cytidine 5'-diphospho)-2-C-methyl-D-erythritol + ADP (R05634, EC 2.7.1.148). Catalysed by 4-diphosphocytidyl-2-C-methyl-D-erythritol kinase: CPTC_01225.
Step 5: 2-Phospho-4-(cytidine 5'-diphospho)-2-C-methyl-D-erythritol <=> 2-C-Methyl-D-erythritol 2,4-cyclodiphosphate. 2-Phospho-4-(cytidine 5'-diphospho)-2-C-methyl-D-erythritol <=> 2-C-Methyl-D-erythritol 2,4-cyclodiphosphate + CMP (R05637, EC 4.6.1.12). Catalysed by 2-C-methyl-D-erythritol 2,4-cyclodiphosphate synthase: CPTC_01059.
Step 6: 2-C-Methyl-D-erythritol 2,4-cyclodiphosphate <=> 1-Hydroxy-2-methyl-2-butenyl 4-diphosphate. 2-C-Methyl-D-erythritol 2,4-cyclodiphosphate + 2 Reduced ferredoxin <=> 1-Hydroxy-2-methyl-2-butenyl 4-diphosphate + H2O + 2 Oxidized ferredoxin (R08689, EC 1.17.7.1). Catalysed by (E)-4-hydroxy-3-methylbut-2-enyl-diphosphate synthase: CPTC_01874. Alternatively: 1-Hydroxy-2-methyl-2-butenyl 4-diphosphate + H2O + Oxidized flavodoxin <=> 2-C-Methyl-D-erythritol 2,4-cyclodiphosphate + Reduced flavodoxin (R10859, EC 1.17.7.3). Catalysed by (E)-4-hydroxy-3-methylbut-2-enyl-diphosphate synthase: CPTC_01874.
Step 7: 1-Hydroxy-2-methyl-2-butenyl 4-diphosphate <=> Isopentenyl diphosphate. 1-Hydroxy-2-methyl-2-butenyl 4-diphosphate + 2 Reduced ferredoxin + 2 H+ <=> Isopentenyl diphosphate + 2 Oxidized ferredoxin + H2O (R05884, EC 1.17.7.4). Catalysed by 4-hydroxy-3-methylbut-2-en-1-yl diphosphate reductase: CPTC_01288.
Step 8: Isopentenyl diphosphate <=> Dimethylallyl diphosphate (R01123, EC 5.3.3.2). Catalysed by isopentenyl-diphosphate Delta-isomerase: CPTC_02131, CPTC_02132.

## Heme biosynthesis, bacteria, glutamyl-tRNA => coproporphyrin III => heme (module M00926, complete in this genome)
Step 1: L-Glutamyl-tRNA(Glu) <=> (S)-4-Amino-5-oxopentanoate. L-Glutamyl-tRNA(Glu) + NADPH + H+ <=> (S)-4-Amino-5-oxopentanoate + tRNA(Glu) + NADP+ (R04109, EC 1.2.1.70). Catalysed by glutamyl-tRNA reductase: CPTC_00391.
Step 2: (S)-4-Amino-5-oxopentanoate <=> 5-Aminolevulinate. 5-Aminolevulinate <=> (S)-4-Amino-5-oxopentanoate (R02272, EC 5.4.3.8). Catalysed by glutamate-1-semialdehyde 2,1-aminomutase: CPTC_00382.
Step 3: 5-Aminolevulinate <=> Porphobilinogen. 2 5-Aminolevulinate <=> Porphobilinogen + 2 H2O (R00036, EC 4.2.1.24). Catalysed by porphobilinogen synthase: CPTC_00388.
Step 4: Porphobilinogen <=> Hydroxymethylbilane. 4 Porphobilinogen + H2O <=> Hydroxymethylbilane + 4 Ammonia (R00084, EC 2.5.1.61). Catalysed by hydroxymethylbilane synthase: CPTC_00390.
Step 5: Hydroxymethylbilane <=> Uroporphyrinogen III. Hydroxymethylbilane <=> Uroporphyrinogen III + H2O (R03165, EC 4.2.1.75). Catalysed by uroporphyrinogen III methyltransferase / synthase: CPTC_00389.
Step 6: Uroporphyrinogen III <=> Coproporphyrinogen III. Uroporphyrinogen III <=> Coproporphyrinogen III + 4 CO2 (R03197, EC 4.1.1.37). Catalysed by uroporphyrinogen decarboxylase: CPTC_00385.
Step 7: Coproporphyrinogen III <=> Coproporphyrin III. Coproporphyrinogen III + 3 Oxygen <=> Coproporphyrin III + 3 Hydrogen peroxide (R04178, EC 1.3.3.15). Catalysed by protoporphyrinogen/coproporphyrinogen III oxidase: CPTC_00384.
Step 8: Coproporphyrin III <=> Fe-coproporphyrin III. Fe-coproporphyrin III + 2 H+ <=> Coproporphyrin III + Fe2+ (R11329, EC 4.99.1.9). Catalysed by protoporphyrin/coproporphyrin ferrochelatase: CPTC_01638.
Step 9: Fe-coproporphyrin III <=> Heme. Fe-coproporphyrin III + 2 Hydrogen peroxide <=> Heme + 2 CO2 + 4 H2O (R11522, EC 1.3.98.5). Catalysed by hydrogen peroxide-dependent heme synthase: CPTC_01762.

## Deoxyribonucleotide biosynthesis, ADP/GDP/CDP/UDP => dATP/dGTP/dCTP/dUTP (module M00053, complete in this genome)
Step 1: ADP <=> dADP. dADP + Thioredoxin disulfide + H2O <=> Thioredoxin + ADP (R02017, EC 1.17.4.1). Catalysed by ribonucleoside-diphosphate reductase alpha chain: CPTC_00029; ribonucleoside-diphosphate reductase beta chain: CPTC_00027, CPTC_01092.
